Biosynthesis of cofactors - Spironucleus salmonicida
KEGG pathway ssao01240
Organism: Spironucleus salmonicida (Eukaryotes > Protists > Metamonada > Diplomonads)
Projected from a reference pathway through KEGG orthologs, so not all of it need apply to this organism.
Only part of this genome's gene assignments is listed here.
Class: Pathway map

## Pyrimidine ribonucleotide biosynthesis, UMP => UDP/UTP,CDP/CTP (module M00052, complete in this genome)
(1) UMP <=> UDP. ATP + UMP <=> ADP + UDP (R00158, EC 2.7.4.14). Catalysed by UMP-CMP kinase: SS50377_22094 (94296117).
(2) UDP <=> UTP. ATP + UDP <=> ADP + UTP (R00156, EC 2.7.4.6). Catalysed by nucleoside-diphosphate kinase: SS50377_24156 (94298179), SS50377_24938 (94298961).
(3) UTP => CTP. ATP + UTP + Ammonia <=> ADP + Orthophosphate + CTP (R00571, EC 6.3.4.2). Catalysed by CTP synthase: SS50377_21837 (94295860), SS50377_21970 (94295993), SS50377_27454 (94301477). Alternatively: ATP + UTP + L-Glutamine + H2O <=> ADP + Orthophosphate + CTP + L-Glutamate (R00573, EC 6.3.4.2). Catalysed by CTP synthase: SS50377_21837, SS50377_21970, SS50377_27454.
(4) CTP <=> CDP. ATP + CDP <=> ADP + CTP (R00570, EC 2.7.4.6). Catalysed by nucleoside-diphosphate kinase: SS50377_24156, SS50377_24938.

## Coenzyme A biosynthesis, pantothenate => CoA (module M00120, partly present)
(1) Pantothenate => D-4'-Phosphopantothenate. ATP + Pantothenate <=> ADP + D-4'-Phosphopantothenate (R03018, EC 2.7.1.33). Catalysed by type II pantothenate kinase: SS50377_25766 (94299789), SS50377_28354 (94302377).
(2) D-4'-Phosphopantothenate => (R)-4'-Phosphopantothenoyl-L-cysteine. Reaction R04230 or R04231.
(3) (R)-4'-Phosphopantothenoyl-L-cysteine => Pantetheine 4'-phosphate. (R)-4'-Phosphopantothenoyl-L-cysteine <=> Pantetheine 4'-phosphate + CO2 (R03269, EC 4.1.1.36). Catalysed by phosphopantothenoylcysteine decarboxylase: SS50377_22687 (94296710), SS50377_22700 (94296723).
(4) Pantetheine 4'-phosphate => Dephospho-CoA. ATP + Pantetheine 4'-phosphate <=> Diphosphate + Dephospho-CoA (R03035, EC 2.7.7.3). Catalysed by pantetheine-phosphate adenylyltransferase: SS50377_25844 (94299867), SS50377_25858 (94299881).
(5) Dephospho-CoA => CoA. ATP + Dephospho-CoA <=> ADP + CoA (R00130, EC 2.7.1.24). Catalysed by dephospho-CoA kinase: SS50377_25527 (94299550).

## Adenine ribonucleotide biosynthesis, IMP => ADP,ATP (module M00049, partly present)
(1) IMP => N6-(1,2-Dicarboxyethyl)-AMP. Reaction R01135.
(2) N6-(1,2-Dicarboxyethyl)-AMP => AMP. Reaction R01083.
(3) AMP => ADP. ATP + AMP <=> 2 ADP (R00127, EC 2.7.4.3). Catalysed by adenylate kinase: SS50377_24717 (94298740), SS50377_26983 (94301006); adenylate kinase: SS50377_25533 (94299556).
(4) ADP => ATP. ATP + NDP <=> ADP + Nucleoside triphosphate (R00331, EC 2.7.4.6). Catalysed by nucleoside-diphosphate kinase: SS50377_24156, SS50377_24938.

## Further reactions
  L-Glutamate => L-Glutamyl-tRNA(Glu). tRNA(Glu) + L-Glutamate + ATP <=> L-Glutamyl-tRNA(Glu) + Diphosphate + AMP (R05578, EC 6.1.1.17). Catalysed by glutamyl-tRNA synthetase: SS50377_22908 (94296931).
  Riboflavin => FMN. ATP + Riboflavin <=> ADP + FMN (R00549, EC 2.7.1.26). Catalysed by riboflavin kinase: SS50377_22102 (94296125).
  Nicotinate D-ribonucleotide => Deamino-NAD+. ATP + Nicotinate D-ribonucleotide <=> Diphosphate + Deamino-NAD+ (R03005, EC 2.7.7.1, 2.7.7.18). Catalysed by nicotinamide mononucleotide adenylyltransferase: SS50377_28270 (94302293).
  Deamino-NAD+ => NAD+. ATP + Deamino-NAD+ + L-Glutamine + H2O <=> AMP + Diphosphate + NAD+ + L-Glutamate (R00257, EC 6.3.5.1). Catalysed by NAD+ synthase (glutamine-hydrolysing): SS50377_22345 (94296368).
  Dihydropteroate => Dihydrofolate. ATP + Dihydropteroate + L-Glutamate <=> ADP + Orthophosphate + Dihydrofolate (R02237, EC 6.3.2.17). Catalysed by folylpolyglutamate synthase: SS50377_27606 (94301629).
  D-Glucose 1-phosphate => UDP-glucose. UTP + D-Glucose 1-phosphate <=> Diphosphate + UDP-glucose (R00289, EC 2.7.7.9). Catalysed by UTP--glucose-1-phosphate uridylyltransferase: SS50377_20318 (94294341).
  Thiamine => Thiamin diphosphate. ATP + Thiamine <=> AMP + Thiamin diphosphate (R00619, EC 2.7.6.2). Catalysed by thiamine pyrophosphokinase: SS50377_27855 (94301878).
  L-Valine <=> 3-Methyl-2-oxobutanoic acid. L-Valine + 2-Oxoglutarate <=> 3-Methyl-2-oxobutanoic acid + L-Glutamate (R01214, EC 2.6.1.42). Catalysed by branched-chain amino acid aminotransferase: SS50377_26499 (94300522).
  Tetrahydrofolate => 5,10-Methylenetetrahydrofolate. 5,10-Methylenetetrahydrofolate + Glycine + H2O <=> Tetrahydrofolate + L-Serine (R00945, EC 2.1.2.1). Catalysed by glycine hydroxymethyltransferase: SS50377_27994 (94302017).
  6-Pyruvoyltetrahydropterin => Tetrahydrobiopterin. Tetrahydrobiopterin + 2 NADP+ <=> 6-Pyruvoyltetrahydropterin + 2 NADPH + 2 H+ (R08208, EC 1.1.1.153). Catalysed by sepiapterin reductase: SS50377_24307 (94298330), SS50377_24315 (94298338).
  NAD+ => NADP+. ATP + NAD+ <=> ADP + NADP+ (R00104, EC 2.7.1.23). Catalysed by NAD+ kinase: SS50377_21916 (94295939).
  Tetrahydrofolate <=> THF-L-glutamate. ATP + Tetrahydrofolate + L-Glutamate <=> ADP + Orthophosphate + THF-L-glutamate (R00942, EC 6.3.2.17). Catalysed by folylpolyglutamate synthase: SS50377_27606.
  L-Methionine => S-Adenosyl-L-methionine. Orthophosphate + Diphosphate + S-Adenosyl-L-methionine <=> ATP + L-Methionine + H2O (R00177, EC 2.5.1.6). Catalysed by S-adenosylmethionine synthetase: SS50377_28139 (94302162).
  Nicotinate => Nicotinate D-ribonucleotide. Nicotinate D-ribonucleotide + Diphosphate + ADP + Orthophosphate <=> Nicotinate + 5-Phospho-alpha-D-ribose 1-diphosphate + ATP + H2O + H+ (R01724, EC 6.3.4.21). Catalysed by nicotinate phosphoribosyltransferase: SS50377_23187 (94297210).
  L-Cysteine => [Enzyme]-S-sulfanylcysteine. [Enzyme]-cysteine + L-Cysteine <=> [Enzyme]-S-sulfanylcysteine + L-Alanine (R07460, EC 2.8.1.7). Catalysed by cysteine desulfurase: SS50377_24676 (94298699).
  THF-polyglutamate <=> THF-polyglutamate. ATP + THF-polyglutamate(n) + L-Glutamate <=> ADP + Orthophosphate + THF-polyglutamate(n+1) (R04241, EC 6.3.2.17). Catalysed by folylpolyglutamate synthase: SS50377_27606.

## Modules complete in this genome
  Pyrimidine ribonucleotide biosynthesis, UMP => UDP/UTP,CDP/CTP (M00052)
